Glycolysis / Gluconeogenesis in Lactiplantibacillus plantarum
Subsystem of Lactobacillus plantarum strain 1 (Tjmoutinho/Lactobacillus), a genome-scale metabolic model of Lactiplantibacillus plantarum. It holds 23 reactions and 41 genes.
The model file names no subsystems; reactions are grouped by the subsystem or pathway that their identifiers have in BiGG, VMH, KEGG or MetaCyc, so a group may be only a fragment of its pathway.

- ATP + Oxaloacetate => ADP + CO2 + Phosphoenolpyruvate in the cytosol. ATP:oxaloacetate carboxy-lyase (transphosphorylating;phosphoenolpyruvate-forming) (EC 4.1.1.49), encoded by 1590_._271_._peg_._3057.
- Oxaloacetate + ITP <=> CO2 + Phosphoenolpyruvate + IDP in the cytosol. ITP:oxaloacetate carboxy-lyase (adding ITP; phosphoenolpyruvate-forming) (EC 4.1.1.32), encoded by 1590_._271_._peg_._1559.
- ATP + Pyruvate <=> ADP + Phosphoenolpyruvate + H+ in the cytosol. ATP:pyruvate 2-O-phosphotransferase (EC 2.7.1.40), encoded by 1590_._271_._peg_._1805.
- 2-Phospho-D-glycerate <=> H2O + Phosphoenolpyruvate in the cytosol. 2-phospho-D-glycerate hydro-lyase (phosphoenolpyruvate-forming) (EC 4.2.1.11), encoded by 1590_._271_._peg_._1826 or 1590_._271_._peg_._805.
- H2O + Salicin-6P => beta-D-Glucose 6-phosphate + Saligenin in the cytosol. Salicin 6-phosphate glucohydrolase (EC 3.2.1.86), encoded by (1590_._271_._peg_._1403 or 1590_._271_._peg_._2525 or 1590_._271_._peg_._2526 or 1590_._271_._peg_._2727 or 1590_._271_._peg_._3139 or 1590_._271_._peg_._3142 or 1590_._271_._peg_._3143 or 1590_._271_._peg_._473) or (1590_._271_._peg_._1403 or 1590_._271_._peg_._2525 or 1590_._271_._peg_._2526 or 1590_._271_._peg_._2727 or 1590_._271_._peg_._3139 or 1590_._271_._peg_._3142 or 1590_._271_._peg_._3143 or 1590_._271_._peg_._473).
- beta-D-Glucose 6-phosphate <=> D-fructose-6-phosphate in the cytosol. beta-D-Glucose 6-phosphate ketol-isomerase (EC 5.3.1.9), encoded by 1590_._271_._peg_._2312.
- ATP + beta-D-Glucose <=> ADP + H+ + beta-D-Glucose 6-phosphate in the cytosol. ATP:beta-D-glucose 6-phosphotransferase (EC 2.7.1.1, 2.7.1.2), encoded by 1590_._271_._peg_._1522.
- D-glucose-6-phosphate <=> beta-D-Glucose 6-phosphate in the cytosol. alpha-D-Glucose 6-phosphate ketol-isomerase (EC 5.1.3.15, 5.3.1.9), encoded by 1590_._271_._peg_._2312.
- NAD + Phosphate + Glyceraldehyde3-phosphate <=> NADH + H+ + 1,3-Bisphospho-D-glycerate in the cytosol. D-Glyceraldehyde-3-phosphate:NAD+ oxidoreductase(phosphorylating) (EC 1.2.1.12, 1.2.1.59), encoded by 1590_._271_._peg_._802.
- ATP + 3-Phosphoglycerate <=> ADP + 1,3-Bisphospho-D-glycerate in the cytosol. ATP:3-phospho-D-glycerate 1-phosphotransferase (EC 2.7.2.3), encoded by 1590_._271_._peg_._803.
- Oxaloacetate + GTP => CO2 + GDP + Phosphoenolpyruvate in the cytosol. GTP:oxaloacetate carboxy-lyase (adding GTP;phosphoenolpyruvate-forming) (EC 4.1.1.32), encoded by 1590_._271_._peg_._1559.
- NAD + L-Lactate <=> NADH + Pyruvate + H+ in the cytosol. (S)-Lactate:NAD+ oxidoreductase (EC 1.1.1.27), encoded by (1590_._271_._peg_._1090 or 1590_._271_._peg_._1224 or 1590_._271_._peg_._2187 or 1590_._271_._peg_._394 or 1590_._271_._peg_._546) or (1590_._271_._peg_._1090 or 1590_._271_._peg_._1224 or 1590_._271_._peg_._2187 or 1590_._271_._peg_._394 or 1590_._271_._peg_._546).
- Pyruvate + TPP + H+ => CO2 + 2-Hydroxyethyl-ThPP in the cytosol. pyruvate:thiamin diphosphate acetaldehydetransferase (decarboxylating) (EC 1.2.4.1, 2.2.1.6, 4.1.1.1), encoded by 1590_._271_._peg_._1014 or (1590_._271_._peg_._2020 and 1590_._271_._peg_._2021).
- Lipoamide + 2-Hydroxyethyl-ThPP <=> TPP + S-Acetyldihydrolipoamide in the cytosol. 2-(alpha-Hydroxyethyl)thiamine diphosphate:lipoamide (EC 1.2.4.1), encoded by 1590_._271_._peg_._2020 and 1590_._271_._peg_._2021.
- Acetyl-CoA + Dihydrolipoamide <=> CoA + S-Acetyldihydrolipoamide in the cytosol. acetyl-CoA:enzyme N6-(dihydrolipoyl)lysine S-acetyltransferase (EC 2.3.1.12), encoded by 1590_._271_._peg_._2019.
- Glyceraldehyde3-phosphate <=> Glycerone-phosphate in the cytosol. D-glyceraldehyde-3-phosphate aldose-ketose-isomerase (EC 5.3.1.1), encoded by 1590_._271_._peg_._804.
- 2 H+ + 2 Glucose-1-phosphate <=> D-Glucose + alpha-D-glucose-1,6-biphosphate in the cytosol. D-Glucose-1-phosphate:D-glucose-1-phosphate 6-phosphotransferase (EC 2.7.1.41), encoded by 1590_._271_._peg_._305.
- D-Glucose <=> beta-D-Glucose in the cytosol. D-glucose 1-epimerase (EC 5.1.3.3), encoded by 1590_._271_._peg_._3116 or 1590_._271_._peg_._837.
- H2O + Arbutin-6P => Quinol + beta-D-Glucose 6-phosphate in the cytosol. Arbutin 6-phosphate glucohydrolase (EC 3.2.1.86), encoded by (1590_._271_._peg_._1403 or 1590_._271_._peg_._2525 or 1590_._271_._peg_._2526 or 1590_._271_._peg_._2727 or 1590_._271_._peg_._3139 or 1590_._271_._peg_._3142 or 1590_._271_._peg_._3143 or 1590_._271_._peg_._473) or (1590_._271_._peg_._1403 or 1590_._271_._peg_._2525 or 1590_._271_._peg_._2526 or 1590_._271_._peg_._2727 or 1590_._271_._peg_._3139 or 1590_._271_._peg_._3142 or 1590_._271_._peg_._3143 or 1590_._271_._peg_._473).
- 2-Phospho-D-glycerate <=> 3-Phosphoglycerate in the cytosol. 2-Phospho-D-glycerate 2,3-phosphomutase (EC 5.4.2.1, 5.4.2.11, 5.4.2.12), encoded by 1590_._271_._peg_._2853 or 1590_._271_._peg_._686.
- NAD + Ethanol <=> NADH + H+ + Acetaldehyde in the cytosol. Ethanol:NAD+ oxidoreductase (EC 1.1.1.1, 1.1.1.71), encoded by (1590_._271_._peg_._1601 or 1590_._271_._peg_._2605 or 1590_._271_._peg_._2762 or 1590_._271_._peg_._375 or 1590_._271_._peg_._46) or (1590_._271_._peg_._1601 or 1590_._271_._peg_._2605 or 1590_._271_._peg_._2762 or 1590_._271_._peg_._375 or 1590_._271_._peg_._46).
- H2O + NAD + Acetaldehyde => NADH + Acetate + 2 H+ in the cytosol. Acetaldehyde:NAD+ oxidoreductase (EC 1.2.1.3, 1.2.1.5), encoded by 1590_._271_._peg_._118.
- Glucose-1-phosphate <=> D-glucose-6-phosphate in the cytosol. alpha-D-Glucose 1-phosphate 1,6-phosphomutase (EC 5.4.2.2, 5.4.2.5), encoded by 1590_._271_._peg_._782 or (1590_._271_._peg_._133 or 1590_._271_._peg_._96).